One subsystem of Path2Models BMID000000140696, a genome-scale metabolic model of Buchnera aphidicola (Cinara tujafilina): 6 reactions and 5 genes.
The model assigns no subsystems; reactions are grouped by the KEGG pathway of their KEGG reaction, so a group may be only a fragment of its pathway. Arrows are two-way because the pipeline did not curate directions.

1. R07765, EC 1.3.1.93
   H(+) + NADH(2-) + (2E)-Octadecenoyl-[acp] ⇌ Octadecanoyl-[acyl-carrier protein] + NAD(+)  (intracellular)
   Genes: BCTU_172
   KEGG R07765

2. R07764, EC 4.2.1.134
   H2O + (2E)-Octadecenoyl-[acp] ⇌ 3-Hydroxyoctadecanoyl-[acp]  (intracellular)
   Genes: BCTU_150
   KEGG R07764

3. R07763, EC 1.1.1.100
   H(+) + 3-Oxostearoyl-[acp] + NADPH ⇌ 3-Hydroxyoctadecanoyl-[acp] + NADP(+)  (intracellular)
   Genes: BCTU_229
   KEGG R07763

4. R07759, EC 1.1.1.-, 1.1.1.211, 1.1.1.330
   H(+) + 3-oxooctadecanoyl-CoA(4-) + NADPH ⇌ 3-hydroxyoctadecanoyl-CoA(4-) + NADP(+)  (intracellular)
   Genes: BCTU_229
   KEGG R07759

5. R07762, EC 2.3.1.179, 2.3.1.199, 2.3.1.41
   CO(2) + 3-Oxostearoyl-[acp] + holo-[acyl-carrier protein] ⇌ carboxyacetyl-[acyl-carrier protein] + palmitoyl-[acyl-carrier protein]  (intracellular)
   Genes: BCTU_057
   KEGG R07762

6. Palmitoyl-CoA hydrolase, EC 3.1.2.2, 3.1.2.22
   H2O + palmitoyl-CoA ⇌ H(+) + palmitate + CoA  (intracellular)
   Genes: BCTU_178
   KEGG R01274

Genes: BCTU_172, BCTU_150, BCTU_229, BCTU_057, BCTU_178

Subsystem: Biosynthesis of unsaturated fatty acids